Carbon fixation in photosynthetic organisms in Eisenbergiella tayi (metagenomic species pangenome msp_0014)
Subsystem of Gut microbiome atlas model msp_0014, a genome-scale metabolic model of Eisenbergiella tayi (metagenomic species pangenome msp_0014). It holds 4 reactions.
The model file names no subsystems; reactions are grouped by the subsystem or pathway that their identifiers have in BiGG, VMH, KEGG or MetaCyc, so a group may be only a fragment of its pathway.

- D-fructose-6-phosphate + Glyceraldehyde3-phosphate <-> D-Xylulose5-phosphate + D-Erythrose4-phosphate in the cytosol. D-Fructose 6-phosphate:D-glyceraldehyde-3-phosphate glycolaldehyde (EC 2.2.1.1), no gene assigned.
- Sedoheptulose 1,7-bisphosphate <-> Glycerone-phosphate + D-Erythrose4-phosphate in the cytosol. Sedoheptulose 1,7-bisphosphate D-glyceraldehyde-3-phosphate-lyase (EC 4.1.2.13), no gene assigned.
- ATP + D-Ribulose5-phosphate -> ADP + D-Ribulose 1,5-bisphosphate in the cytosol. ATP:D-ribulose-5-phosphate 1-phosphotransferase (EC 2.7.1.19), no gene assigned.
- ATP + Volemulose -> ADP + Sedoheptulose7-phosphate in the cytosol. ATP:sedoheptulose 7-phosphate (EC 2.7.1.14), no gene assigned.